One subsystem of AGORA2 Escherichia coli PA7, a genome-scale metabolic model of Escherichia coli PA7, version 2.01: 15 reactions and 12 genes.

1. 4-hydroxy-tetrahydrodipicolinate synthase
   L-Aspartate 4-semialdehyde + Pyruvate <=> 4-hydroxy-tetrahydrodipicolinate + Water + proton  (cytosol)
   Genes: 1005491.3.4483.peg

2. 4-hydroxy-tetrahydrodipicolinate reductase
   4-hydroxy-tetrahydrodipicolinate + proton + Nicotinamide adenine dinucleotide - reduced <=> Water + Nicotinamide adenine dinucleotide + 2,3,4,5-Tetrahydrodipicolinate  (cytosol)
   Genes: 1005491.3.893.peg

3. tetrahydrodipicolinate succinylase, EC 2.3.1.117
   Water + Succinyl-CoA + 2,3,4,5-Tetrahydrodipicolinate => Coenzyme A + N-Succinyl-2-L-amino-6-oxoheptanedioate  (cytosol)
   Genes: 1005491.3.1034.peg

4. succinyldiaminopimelate transaminase, EC 2.6.1.17
   2-Oxoglutarate + N-Succinyl-LL-2,6-diaminoheptanedioate <=> L-glutamate + N-Succinyl-2-L-amino-6-oxoheptanedioate  (cytosol)
   Genes: 1005491.3.5416_8.peg

5. 5-aminopentanoate:2-oxoglutarate aminotransferase, EC 2.6.1.48
   5-Aminopentanoate + 2-Oxoglutarate <=> L-glutamate + 5-Oxopentanoate  (cytosol)

6. glutarate-semialdehyde:NAD+ oxidoreductase, EC 1.2.1.20
   Water + Nicotinamide adenine dinucleotide + 5-Oxopentanoate <=> Glutarate + 2 proton + Nicotinamide adenine dinucleotide - reduced  (cytosol)

7. glutaryl-CoA synthetase, EC 6.2.1.6
   ATP + Coenzyme A + Glutarate => ADP + glutaryl-CoA(5-) + hydrogenphosphate  (cytosol)

8. N-acetyl-L,L-diaminopimelate deacetylase, EC 3.5.1.47
   Water + N6-Acetyl-LL-2,6-diaminoheptanedioate <=> LL-2,6-Diaminoheptanedioate + Acetate  (cytosol)
   Genes: 1005491.3.5929_17.peg

9. diaminopimelate epimerase, EC 5.1.1.7
   LL-2,6-Diaminoheptanedioate <=> meso-2,6-Diaminoheptanedioate  (cytosol)
   Genes: ECPA7_RS00405

10. diaminopimelate decarboxylase, EC 4.1.1.20
   meso-2,6-Diaminoheptanedioate + proton => Carbon dioxide + L-lysine  (cytosol)
   Genes: 1005491.3.4162_21.peg or 1005491.3.5946_22.peg

11. Lysine 2,3-aminomutase (EC 5.4.3.2)
   L-lysine <=> (3S)-3,6-Diaminohexanoate  (cytosol)
   Genes: ECPA7_RS23915

12. lysine decarboxylase, EC 4.1.1.18
   proton + L-lysine => 1,5-Diaminopentane + Carbon dioxide  (cytosol)
   Genes: ECPA7_RS24220 or ECPA7_RS21835

13. Cadaverine aminotranferase
   1,5-Diaminopentane + 2-Oxoglutarate => L-glutamate + Water + proton + Piperideine  (cytosol)

14. Piperideine dehydrogenase, EC 1.5.1
   2 Water + Nicotinamide adenine dinucleotide + Piperideine => 5-Aminopentanoate + proton + Nicotinamide adenine dinucleotide - reduced  (cytosol)

15. succinyl-diaminopimelate desuccinylase, EC 3.5.1.18
   Water + N-Succinyl-LL-2,6-diaminoheptanedioate => LL-2,6-Diaminoheptanedioate + Succinate  (cytosol)
   Genes: 1005491.3.4476.peg

Genes: 1005491.3.893.peg, 1005491.3.4483.peg, 1005491.3.5929_17.peg, 1005491.3.4162_21.peg, 1005491.3.5946_22.peg, ECPA7_RS00405, ECPA7_RS23915, ECPA7_RS24220, ECPA7_RS21835, 1005491.3.4476.peg, 1005491.3.5416_8.peg, 1005491.3.1034.peg

Subsystem: Lysine metabolism